One subsystem of Acetobacter_nitrogenifigens_DSM_23921_SEED_model (sandialabs/RetSynth), a genome-scale metabolic model of Acetobacter nitrogenifigens DSM 23921 = NBRC 105050: 12 reactions and 27 genes.
The model file names no subsystems; reactions are grouped by the subsystem or pathway that their identifiers have in BiGG, VMH, KEGG or MetaCyc, so a group may be only a fragment of its pathway.

reaction | equation | compartment | EC | gene rule | PMID
L-1-Pyrroline-5-carboxylate:NAD+ oxidoreductase | 2 H2O + NAD + 1-Pyrroline-5-carboxylate ⇌ H+ + NADH + L-Glutamate | cytosol_0 | 1.5.1.12 | kb|g.206997.CDS.163 | -
L-Glutamate:ammonia ligase (ADP-forming) | ATP + NH3 + L-Glutamate → H+ + Phosphate + L-Glutamine + ADP | cytosol_0 | 6.3.1.2 | kb|g.206997.CDS.1400 | -
L-Glutamine:D-fructose-6-phosphate aminotransferase (hexose | D-fructose-6-phosphate + L-Glutamine ⇌ L-Glutamate + D-Glucosamine phosphate | cytosol_0 | 2.6.1.16 | kb|g.206997.CDS.558 | -
L-Aspartate:2-oxoglutarate aminotransferase | L-Aspartate + 2-Oxoglutarate ⇌ Oxaloacetate + L-Glutamate | cytosol_0 | 2.6.1.1 | kb|g.206997.CDS.810 or kb|g.206997.CDS.241 or kb|g.206997.CDS.1180 or kb|g.206997.CDS.1587 or kb|g.206997.CDS.4281 or kb|g.206997.CDS.704 or kb|g.206997.CDS.1700 or kb|g.206997.CDS.3822 or kb|g.206997.CDS.2799 | -
L-Glutamate:NADP+ oxidoreductase (transaminating) | NADP + 2 L-Glutamate ⇌ H+ + 2-Oxoglutarate + L-Glutamine + NADPH | cytosol_0 | 1.4.1.13 | kb|g.206997.CDS.3625 and kb|g.206997.CDS.3509 | -
L-aspartate:L-glutamine amido-ligase (AMP-forming) | ATP + H2O + L-Aspartate + L-Glutamine → AMP + L-Asparagine + PPi + L-Glutamate | cytosol_0 | 6.3.5.4 | kb|g.206997.CDS.792 | -
L-Aspartic acid:oxygen oxidoreductase (deaminating) | L-Aspartate + H2O + O2 → Oxaloacetate + NH3 + H2O2 | cytosol_0 | 1.4.3.16 | kb|g.206997.CDS.883 | -
L-Citrulline:L-aspartate ligase (AMP-forming) | ATP + L-Aspartate + Citrulline ⇌ AMP + L-Argininosuccinate + PPi | cytosol_0 | 6.3.4.5 | kb|g.206997.CDS.455 | -
N-(L-Argininosuccinate) arginie-lyase | L-Argininosuccinate ⇌ Fumarate + L-Arginine | cytosol_0 | 4.3.2.1 | kb|g.206997.CDS.2005 or kb|g.206997.CDS.4357 | -
L-Alanine:glyoxylate aminotransferase | Glyoxalate + L-Alanine ⇌ Pyruvate + Glycine | cytosol_0 | 2.6.1.44 | kb|g.206997.CDS.3 and kb|g.206997.CDS.3 | -
Succinate-semialdehyde:NADP+ oxidoreductase | NADP + H2O + 4-Oxobutanoate → 2 H+ + Succinate + NADPH | cytosol_0 | 1.2.1.16 | kb|g.206997.CDS.1644 or kb|g.206997.CDS.3337 or kb|g.206997.CDS.2605 or kb|g.206997.CDS.3292 or kb|g.206997.CDS.1371 or kb|g.206997.CDS.2055 or kb|g.206997.CDS.1431 | -
Succinate-semialdehyde:NAD+ oxidoreductase | H2O + 4-Oxobutanoate + NAD → 2 H+ + Succinate + NADH | cytosol_0 | 1.2.1.24 | kb|g.206997.CDS.1644 or kb|g.206997.CDS.2605 or kb|g.206997.CDS.1371 or kb|g.206997.CDS.2055 or kb|g.206997.CDS.1431 | -

Genes: kb|g.206997.CDS.2005, kb|g.206997.CDS.4357, kb|g.206997.CDS.163, kb|g.206997.CDS.1400, kb|g.206997.CDS.883, kb|g.206997.CDS.558, kb|g.206997.CDS.810, kb|g.206997.CDS.241, kb|g.206997.CDS.1180, kb|g.206997.CDS.1587, kb|g.206997.CDS.4281, kb|g.206997.CDS.704, kb|g.206997.CDS.1700, kb|g.206997.CDS.3822, kb|g.206997.CDS.2799, kb|g.206997.CDS.455, kb|g.206997.CDS.3625, kb|g.206997.CDS.3509, kb|g.206997.CDS.3, kb|g.206997.CDS.1644, kb|g.206997.CDS.3337, kb|g.206997.CDS.2605, kb|g.206997.CDS.3292, kb|g.206997.CDS.1371, kb|g.206997.CDS.2055, kb|g.206997.CDS.1431, kb|g.206997.CDS.792

Subsystem: Alanine, aspartate and glutamate metabolism